Tyrosine, Tryptophan, and Phenylalanine Metabolism in Comamonas testosteroni
Subsystem of Comamonas testosteroni S28 (Dengtongchu/Genome-metabolic-model), a genome-scale metabolic model of Comamonas testosteroni. It holds 22 reactions and 27 genes.
The model file names no subsystems; reactions are grouped by the subsystem or pathway that their identifiers have in BiGG, VMH, KEGG or MetaCyc, so a group may be only a fragment of its pathway.

1. Aldehyde dehydrogenase  indole 3 acetaldehyde  NADP (ALDD20y), EC 1.2.1.5
   H2O + Indole 3 acetaldehyde + NADP+ -> 2 H+ + Indole 3 acetate + NADPH  (cytosol)
   Genes: NODE_3_length_556837_cov_78_686159_446
   MetaNetX MNXR95746

2. 3-deoxy-D-arabino-heptulosonate 7-phosphate synthetase (DDPA), EC 2.5.1.54
   D-Erythrose 4-phosphate + H2O + Phosphoenolpyruvate -> 2-Dehydro-3-deoxy-D-arabino-heptonate 7-phosphate + Phosphate  (cytosol)
   Genes: NODE_2_length_718763_cov_73_423519_478
   Rhea 14717, 14718; KEGG R01826; MetaNetX MNXR97218

3. 3-dehydroquinate synthase (DHQS), EC 4.2.3.4
   2-Dehydro-3-deoxy-D-arabino-heptonate 7-phosphate -> 3-Dehydroquinate + Phosphate  (cytosol)
   Genes: NODE_3_length_556837_cov_78_686159_162 or NODE_5_length_373865_cov_75_015959_162
   Rhea 21968, 21969; KEGG R03083; MetaNetX MNXR97447

4. 3-dehydroquinate dehydratase, irreversible (DHQTi), EC 4.2.1.10
   3-Dehydroquinate -> 3-Dehydroshikimate + H2O  (cytosol)
   Genes: NODE_6_length_353287_cov_68_520037_133
   Rhea 21096, 21097; KEGG R03084; MetaNetX MNXR97449

5. Shikimate dehydrogenase (SHK3Dr), EC 1.1.1.25, 1.1.1.282
   3-Dehydroshikimate + H+ + NADPH <-> NADP+ + Shikimate  (cytosol)
   Genes: NODE_2_length_718763_cov_73_423519_472
   Rhea 17737, 17738; KEGG R02413; MetaNetX MNXR104378

6. Shikimate kinase (SHKK), EC 2.7.1.71
   ATP + Shikimate -> ADP + H+ + Shikimate 5-phosphate  (cytosol)
   Genes: NODE_3_length_556837_cov_78_686159_162 or NODE_5_length_373865_cov_75_015959_163
   Rhea 13121, 13122; KEGG R02412; MetaNetX MNXR104379

7. 3-phosphoshikimate 1-carboxyvinyltransferase (PSCVT), EC 2.5.1.19
   Phosphoenolpyruvate + Shikimate 5-phosphate <-> 5-O-(1-Carboxyvinyl)-3-phosphoshikimate + Phosphate  (cytosol)
   Genes: NODE_14_length_138335_cov_53_712231_113 or NODE_14_length_138335_cov_53_712231_114
   Rhea 21256, 21257; KEGG R03460; MetaNetX MNXR103226

8. Chorismate synthase (CHORS), EC 4.2.3.5
   5-O-(1-Carboxyvinyl)-3-phosphoshikimate -> Chorismate + Phosphate  (cytosol)
   Genes: NODE_8_length_334676_cov_62_136907_139
   Rhea 21020, 21021; KEGG R01714; MetaNetX MNXR96709

9. Anthranilate synthase (ANS), EC 4.1.3.27
   Chorismate + L-Glutamine -> Anthranilate + L-Glutamate + H+ + Pyruvate  (cytosol)
   Genes: NODE_17_length_54169_cov_67_935602_14 or NODE_2_length_718763_cov_73_423519_89 or (NODE_2_length_718763_cov_73_423519_87 and NODE_2_length_718763_cov_73_423519_89)
   Rhea 21732, 21733; KEGG R00986; MetaNetX MNXR95843

10. Anthranilate phosphoribosyltransferase (ANPRT), EC 2.4.2.18
   Anthranilate + 5-Phospho-alpha-D-ribose 1-diphosphate -> Diphosphate + N-(5-Phospho-D-ribosyl)anthranilate  (cytosol)
   Genes: NODE_17_length_54169_cov_67_935602_14 or NODE_2_length_718763_cov_73_423519_90
   Rhea 11768, 11769; KEGG R01073; MetaNetX MNXR95842

11. Phosphoribosylanthranilate isomerase (irreversible) (PRAIi), EC 5.3.1.24
   N-(5-Phospho-D-ribosyl)anthranilate -> 1-(2-Carboxyphenylamino)-1-deoxy-D-ribulose 5-phosphate  (cytosol)
   Rhea 21540, 21541; KEGG R03509; MetaNetX MNXR103156

12. Indole-3-glycerol-phosphate synthase (IGPS), EC 4.1.1.48
   1-(2-Carboxyphenylamino)-1-deoxy-D-ribulose 5-phosphate + H+ -> C'-(3-Indolyl)-glycerol 3-phosphate + CO2 + H2O  (cytosol)
   Genes: NODE_2_length_718763_cov_73_423519_92
   Rhea 23476, 23477; KEGG R03508; MetaNetX MNXR100814

13. Tryptophan synthase (indoleglycerol phosphate) (TRPS1), EC 4.2.1.20
   C'-(3-Indolyl)-glycerol 3-phosphate + L-Serine -> Glyceraldehyde 3-phosphate + H2O + L-Tryptophan  (cytosol)
   Genes: NODE_3_length_556837_cov_78_686159_122 or NODE_3_length_556837_cov_78_686159_125 or NODE_6_length_353287_cov_68_520037_95 or NODE_6_length_353287_cov_68_520037_96
   Rhea 10532, 10533; KEGG R02722; MetaNetX MNXR104343

14. Tryptophan synthase (indoleglycerol phosphate) (TRPS3), EC 4.1.2.8, 4.2.1.20
   C'-(3-Indolyl)-glycerol 3-phosphate -> Glyceraldehyde 3-phosphate + Indole  (cytosol)
   Genes: NODE_3_length_556837_cov_78_686159_125 or NODE_6_length_353287_cov_68_520037_95
   Rhea 14081, 14082; KEGG R02340; MetaNetX MNXR99889

15. Tryptophan synthase (indole) (TRPS2), EC 4.2.1.122, 4.2.1.20
   Indole + L-Serine -> H2O + L-Tryptophan  (cytosol)
   Genes: NODE_3_length_556837_cov_78_686159_122 or NODE_3_length_556837_cov_78_686159_125 or NODE_6_length_353287_cov_68_520037_96
   Rhea 26434, 26435; KEGG R00674; MetaNetX MNXR104946

16. Phenylalanine transaminase (PHETA1), EC 2.6.1.1, 2.6.1.5, 2.6.1.57, 2.6.1.9
   2-Oxoglutarate + L-Phenylalanine <-> L-Glutamate + Phenylpyruvate  (cytosol)
   Genes: NODE_10_length_219819_cov_66_103436_127 or NODE_3_length_556837_cov_78_686159_88 or NODE_4_length_520246_cov_54_183304_214 or NODE_4_length_520246_cov_54_183304_409 or NODE_5_length_373865_cov_75_015959_121 or NODE_6_length_353287_cov_68_520037_116 or NODE_8_length_334676_cov_62_136907_34
   Rhea 25152, 25153; KEGG R00694; MetaNetX MNXR126234

17. Tyrosine transaminase (TYRTA), EC 2.6.1.1, 2.6.1.5, 2.6.1.57, 2.6.1.9
   2-Oxoglutarate + L-Tyrosine <-> 3-(4-Hydroxyphenyl)pyruvate + L-Glutamate  (cytosol)
   Genes: NODE_10_length_219819_cov_66_103436_127 or NODE_3_length_556837_cov_78_686159_88 or NODE_4_length_520246_cov_54_183304_214 or NODE_4_length_520246_cov_54_183304_409 or NODE_5_length_373865_cov_75_015959_121 or NODE_6_length_353287_cov_68_520037_116 or NODE_8_length_334676_cov_62_136907_34
   Rhea 15093, 15094; KEGG R00734; MetaNetX MNXR105000

18. Tyrosine transaminase  irreversible (TYRTAi), EC 2.6.1.1, 2.6.1.5, 2.6.1.57, 2.6.1.9
   3-(4-Hydroxyphenyl)pyruvate + L-Glutamate -> 2-Oxoglutarate + L-Tyrosine  (cytosol)
   Genes: NODE_10_length_219819_cov_66_103436_127
   Rhea 15093, 15094; KEGG R00734; MetaNetX MNXR105000

19. Chorismate mutase (CHORM), EC 5.4.99.5
   Chorismate -> Prephenate  (cytosol)
   Genes: NODE_14_length_138335_cov_53_712231_112
   Rhea 13897, 13898; KEGG R01715; MetaNetX MNXR96708

20. Prephenate dehydrogenase (PPND), EC 1.3.1.12
   NAD+ + Prephenate -> 3-(4-Hydroxyphenyl)pyruvate + CO2 + NADH  (cytosol)
   Genes: NODE_14_length_138335_cov_53_712231_113
   Rhea 13869, 13870; KEGG R01728; MetaNetX MNXR103121

21. Prephenate dehydratase (PPNDH), EC 4.2.1.51, 4.2.1.91
   H+ + Prephenate -> CO2 + H2O + Phenylpyruvate  (cytosol)
   Genes: NODE_14_length_138335_cov_53_712231_112
   Rhea 21648, 21649; KEGG R01373; MetaNetX MNXR126086

22. Phospho-L-tyrosine phosphatase (periplasmic) (TYRPpp)
   H2O + Phosphotyrosine -> Phosphate + L-Tyrosine  (periplasm)
   Rhea 30863, 30864; MetaNetX MNXR104998

Genes: NODE_3_length_556837_cov_78_686159_446, NODE_17_length_54169_cov_67_935602_14, NODE_2_length_718763_cov_73_423519_90, NODE_2_length_718763_cov_73_423519_89, NODE_2_length_718763_cov_73_423519_87, NODE_14_length_138335_cov_53_712231_112, NODE_8_length_334676_cov_62_136907_139, NODE_2_length_718763_cov_73_423519_478, NODE_3_length_556837_cov_78_686159_162, NODE_5_length_373865_cov_75_015959_162, NODE_6_length_353287_cov_68_520037_133, NODE_2_length_718763_cov_73_423519_92, NODE_10_length_219819_cov_66_103436_127, NODE_3_length_556837_cov_78_686159_88, NODE_4_length_520246_cov_54_183304_214, NODE_4_length_520246_cov_54_183304_409, NODE_5_length_373865_cov_75_015959_121, NODE_6_length_353287_cov_68_520037_116, NODE_8_length_334676_cov_62_136907_34, NODE_14_length_138335_cov_53_712231_113, NODE_14_length_138335_cov_53_712231_114, NODE_2_length_718763_cov_73_423519_472, NODE_5_length_373865_cov_75_015959_163, NODE_3_length_556837_cov_78_686159_122, NODE_3_length_556837_cov_78_686159_125, NODE_6_length_353287_cov_68_520037_95, NODE_6_length_353287_cov_68_520037_96